1950427.0 (lanl/friendlyNets): Cysteine and methionine metabolism
Organism: Bacteroidales bacterium UBA1745
12 reactions and 12 genes.
The model file names no subsystems; reactions are grouped by the subsystem or pathway that their identifiers have in BiGG, VMH, KEGG or MetaCyc, so a group may be only a fragment of its pathway.

1. acetyl-CoA:L-serine O-acetyltransferase, EC 2.3.1.30
   Acetyl-CoA + L-Serine => CoA + O-Acetyl-L-serine  (cytosol)
   Genes: MDA3822927.1

2. O3-acetyl-L-serine:hydrogen-sulfide 2-amino-2-carboxyethyltransferase, EC 2.5.1.47, 2.5.1.65
   H2S + O-Acetyl-L-serine => Acetate + L-Cysteine  (cytosol)
   Genes: MDA3822926.1

3. L-Cysteine hydrogen-sulfide-lyase (deaminating; pyruvate-forming), EC 4.1.99.1, 4.4.1.1, 4.4.1.28
   H2O + L-Cysteine => NH3 + Pyruvate + H+ + H2S  (cytosol)
   Genes: MDA3823041.1

4. L-Cysteine:2-oxoglutarate aminotransferase, EC 2.6.1.1, 2.6.1.3
   2-Oxoglutarate + L-Cysteine <=> Mercaptopyruvate + L-Glutamate  (cytosol)
   Genes: MDA3822696.1 or MDA3823045.1

5. O-Succinyl-L-homoserine succinate-lyase (adding cysteine), EC 2.5.1.48, 4.2.99.9
   L-Cysteine + O-Succinyl-L-homoserine => Succinate + H+ + (2R)-2-azaniumyl-4-{[(2R)-2-azaniumyl-2-carboxylatoethyl]sulfanyl}butanoate  (cytosol)

6. L-cysteine:2-oxoglutarate aminotransferase, EC 2.6.1.1
   2-Oxoglutarate + L-Cysteine => D-Glutamate + Mercaptopyruvate  (cytosol)

7. S-methyl-5'-thioadenosine:phosphate S-methyl-5-thio-alpha-D-ribosyl-transferase, EC 2.4.2.28
   5-Methylthioadenosine + Phosphate <=> methylthioribose-1-phosphate + Adenine  (cytosol)
   Genes: MDA3821958.1

8. S-Adenosyl-L-homocysteine hydrolase, EC 3.3.1.1
   S-Adenosyl-homocysteine + H2O <=> Homocysteine + Adenosine  (cytosol)
   Genes: MDA3823393.1

9. 5-Methyltetrahydrofolate:L-homocysteine S-methyltransferase, EC 2.1.1.13
   Homocysteine + 5-Methyltetrahydrofolate <=> L-Methionine + Tetrahydrofolate  (cytosol)
   Genes: MDA3821575.1 or MDA3823443.1 or MDA3821531.1

10. L-methionine:oxidized-thioredoxin S-oxidoreductase, EC 1.8.4.13, 1.8.4.14
   L-Methionine + H2O + trdox <=> L-Methionine S-oxide + trdrd  (cytosol)
   Genes: MDA3823161.1

11. ATP:L-methionine S-adenosyltransferase, EC 2.5.1.6
   H2O + ATP + L-Methionine => Phosphate + PPi + S-Adenosyl-L-methionine + H+  (cytosol)

12. Succinyl-CoA:L-homoserine O-succinyltransferase, EC 2.3.1.46
   L-Homoserine + Succinyl-CoA => O-Succinyl-L-homoserine + CoA  (cytosol)
   Genes: MDA3824215.1

Genes: MDA3822927.1, MDA3822926.1, MDA3821958.1, MDA3823041.1, MDA3822696.1, MDA3823045.1, MDA3823161.1, MDA3821575.1, MDA3823443.1, MDA3821531.1, MDA3823393.1, MDA3824215.1